Galactose metabolism in Bacillus cereus AH187 (F4810/72)
Subsystem of AGORA 1.03 Bacillus cereus AH187 (F4810/72), a genome-scale metabolic model of Bacillus cereus AH187 (F4810/72). It holds 5 reactions and 17 genes.

reaction | equation | compartment | EC | gene rule | PMID
GALT: Galactose-1-Phosphate Uridylyltransferase | (2R,3R,4S,5R,6R)-3,4,5-trihydroxy-6-(hydroxymethyl)oxan-2-yl phosphate + H+ + UTP <=> Diphosphate + UDP-D-galactose(2-) | cytosol | 2.7.7.10, 2.7.7.64 | 6666666.58844.peg.2293 or 6666666.58844.peg.540 | -
UDPG4E: UDPglucose 4-Epimerase | UDPglucose <=> UDP-D-galactose(2-) | cytosol | 5.1.3.2 | 6666666.58844.peg.5562 or 6666666.58844.peg.597 or 6666666.58844.peg.3574 or 6666666.58844.peg.5759 or 6666666.58844.peg.1529 or 6666666.58844.peg.5559 or 6666666.58844.peg.5754 or 6666666.58844.peg.5571 | -
GALU: UTP-Glucose-1-Phosphate Uridylyltransferase | D-Glucose 1-phosphate + H+ + UTP <=> Diphosphate + UDPglucose | cytosol | - | 6666666.58844.peg.5192 or 6666666.58844.peg.5574 | -
LACZ: b-galactosidase | H2O + Lactose => D-Galactose + D-glucose | cytosol | 3.2.1.108, 3.2.1.23 | 6666666.58844.peg.596 or 6666666.58844.peg.608 or 6666666.58844.peg.202 or 6666666.58844.peg.2850 | -
TGBPA: Tagatose-bisphosphate aldolase | D-Tagatose 1,6-biphosphate <=> Dihydroxyacetone phosphate + Glyceraldehyde 3-phosphate | cytosol | 4.1.2.40 | 6666666.58844.peg.2290 | -

Genes: 6666666.58844.peg.2293, 6666666.58844.peg.540, 6666666.58844.peg.5192, 6666666.58844.peg.5574, 6666666.58844.peg.596, 6666666.58844.peg.608, 6666666.58844.peg.202, 6666666.58844.peg.2850, 6666666.58844.peg.2290, 6666666.58844.peg.5562, 6666666.58844.peg.597, 6666666.58844.peg.3574, 6666666.58844.peg.5759, 6666666.58844.peg.1529, 6666666.58844.peg.5559, 6666666.58844.peg.5754, 6666666.58844.peg.5571